B_producta (DriesClose/Validation-PaRMMoSaHN): thymine degradation
Organism: an organism or community that the file does not name
6 reactions and 5 genes.

reaction | equation | compartment | EC | gene rule | PMID
5,6-Dihydrouracil:NADP+ oxidoreductase | NADP + Hydrouracil <-> H+ + NADPH + Uracil | cytosol | 1.3.1.2 | OCPOBL_08385 and (OCPOBL_11215 or OCPOBL_18810 or OCPOBL_26950) | -
5,6-Dihydrothymine:NADP+ oxidoreductase | NADP + Dihydrothymine <-> H+ + NADPH + Thymine | cytosol | 1.3.1.2 | OCPOBL_08385 and (OCPOBL_11215 or OCPOBL_18810 or OCPOBL_26950) | -
5,6-Dihydrouracil amidohydrolase | H2O + Hydrouracil -> H+ + 3-Ureidopropanoate | cytosol | 3.5.2.2 | OCPOBL_28690 | -
5,6-Dihydrothymine amidohydrolase | H2O + Dihydrothymine <-> H+ + 3-Ureidoisobutyrate | cytosol | 3.5.2.2 | OCPOBL_28690 | -
5,6-dihydro-5-fluorouracil:NADP+ 5-oxidoreductase | H+ + NADPH + 5-FU <-> NADP + 5-Fluorodihydrouracil | cytosol | 1.3.1.2 | OCPOBL_08385 and (OCPOBL_11215 or OCPOBL_18810 or OCPOBL_26950) | -
5,6-dihydro-5-fluorouracil amidohydrolase | H2O + 5-Fluorodihydrouracil <-> H+ + 2-Fluoro-3-ureidopropionic acid | cytosol | 3.5.2.2 | OCPOBL_28690 | -

Genes: OCPOBL_08385, OCPOBL_11215, OCPOBL_18810, OCPOBL_26950, OCPOBL_28690